Glycerophospholipid metabolism in an organism or community that the file does not name
Subsystem of bin31.fa_assembly.RAST.mdl (vicru93/Community-scale-metabolic-modelling-in-AD), a genome-scale metabolic model of an organism or community that the file does not name. It holds 21 reactions and 14 genes.
The model file names no subsystems; reactions are grouped by the subsystem or pathway that their identifiers have in BiGG, VMH, KEGG or MetaCyc, so a group may be only a fragment of its pathway.

- L-Serine + CDP-1,2-ditetradecanoylglycerol => CMP + 2 H+ + phosphatidylserine ditetradecanoyl in the cytosol. Phosphatidylserine syntase (n-C14:0) (EC 2.7.8.8), encoded by bin31.fa_assembly.RAST.CDS.1889.
- 2 H+ + phosphatidylserine ditetradecanoyl => CO2 + phosphatidylethanolamine ditetradecanoyl in the cytosol. Phosphatidylserine decarboxylase (n-C14:0) (EC 4.1.1.65), encoded by bin31.fa_assembly.RAST.CDS.1888.
- L-Serine + CDP-1,2-dihexadec-9-enoylglycerol => CMP + 2 H+ + phosphatidylserine dihexadec-9-enoyl in the cytosol. Phosphatidylserine syntase (n-C16:1) (EC 2.7.8.8), encoded by bin31.fa_assembly.RAST.CDS.1889.
- 2 H+ + phosphatidylserine dihexadec-9-enoyl => CO2 + phosphatidylethanolamine dihexadec-9enoyl in the cytosol. Phosphatidylserine decarboxylase (n-C16:1) (EC 4.1.1.65), encoded by bin31.fa_assembly.RAST.CDS.1888.
- NADP + Glycerol-3-phosphate <=> NADPH + H+ + Glycerone-phosphate in the cytosol. sn-Glycerol-3-phosphate:NADP+ 2-oxidoreductase (EC 1.1.1.94), encoded by bin31.fa_assembly.RAST.CDS.1478_mRNA and bin31.fa_assembly.RAST.CDS.1478.
- NAD + Glycerol-3-phosphate <=> NADH + H+ + Glycerone-phosphate in the cytosol. sn-Glycerol-3-phosphate:NAD+ 2-oxidoreductase (EC 1.1.1.94, 1.1.1.8), encoded by bin31.fa_assembly.RAST.CDS.1478_mRNA and bin31.fa_assembly.RAST.CDS.1478.
- NADP + DL-Glyceryl 1-phosphate <=> NADPH + H+ + Glycerone-phosphate in the cytosol. sn-Glycerol-1-phosphate:NADP 2-oxidoreductase (EC 1.1.1.261), encoded by bin31.fa_assembly.RAST.CDS.1237_mRNA and bin31.fa_assembly.RAST.CDS.1237.
- L-Serine + CDP-1,2-dioctadecanoylglycerol => CMP + 2 H+ + phosphatidylserine dioctadecanoyl in the cytosol. Phosphatidylserine syntase (n-C18:0) (EC 2.7.8.8), encoded by bin31.fa_assembly.RAST.CDS.1889.
- 2 H+ + phosphatidylserine dioctadecanoyl => CO2 + phosphatidylethanolamine dioctadecanoyl in the cytosol. Phosphatidylserine decarboxylase (n-C18:0) (EC 4.1.1.65), encoded by bin31.fa_assembly.RAST.CDS.1888.
- L-Serine + CDP-1,2-didodecanoylglycerol => CMP + 2 H+ + phosphatidylserine didodecanoyl in the cytosol. Phosphatidylserine syntase (n-C12:0) (EC 2.7.8.8), encoded by bin31.fa_assembly.RAST.CDS.1889.
- 2 H+ + phosphatidylserine didodecanoyl => CO2 + phosphatidylethanolamine didodecanoyl in the cytosol. Phosphatidylserine decarboxylase (n-C12:0) (EC 4.1.1.65), encoded by bin31.fa_assembly.RAST.CDS.1888.
- L-Serine + CDP-1,2-dioctadec-11-enoylglycerol => CMP + 2 H+ + phosphatidylserine dioctadec-11-enoyl in the cytosol. Phosphatidylserine syntase (n-C18:1) (EC 2.7.8.8), encoded by bin31.fa_assembly.RAST.CDS.1889.
- 2 H+ + phosphatidylserine dioctadec-11-enoyl => CO2 + phosphatidylethanolamine dioctadec-11-enoyl in the cytosol. Phosphatidylserine decarboxylase (n-C18:1) (EC 4.1.1.65), encoded by bin31.fa_assembly.RAST.CDS.1888.
- L-Serine + CDP-1,2-ditetradec-7-enoylglycerol => CMP + 2 H+ + phosphatidylserine ditetradec-7-enoyl in the cytosol. Phosphatidylserine syntase (n-C14:1) (EC 2.7.8.8), encoded by bin31.fa_assembly.RAST.CDS.1889.
- 2 H+ + phosphatidylserine ditetradec-7-enoyl => CO2 + phosphatidylethanolamine ditetradec-7-enoyl in the cytosol. Phosphatidylserine decarboxylase (n-C14:1) (EC 4.1.1.65), encoded by bin31.fa_assembly.RAST.CDS.1888.
- L-Serine + CDP-1,2-dihexadecanoylglycerol => CMP + 2 H+ + phosphatidylserine dihexadecanoyl in the cytosol. Phosphatidylserine syntase (n-C16:0) (EC 2.7.8.8), encoded by bin31.fa_assembly.RAST.CDS.1889.
- 2 H+ + phosphatidylserine dihexadecanoyl => CO2 + phosphatidylethanolamine dihexadecanoyl in the cytosol. Phosphatidylserine decarboxylase (n-C16:0) (EC 4.1.1.65), encoded by bin31.fa_assembly.RAST.CDS.1888.
- CTP + 2,3-Bis-O-(geranylgeranyl)glycerol 1-phosphate <=> PPi + CDP-2,3-bis-O-(geranylgeranyl)-sn-glycerol in the cytosol. CTP:2,3-bis-O-(geranylgeranyl)-sn-glycerol-1-phosphatecytidylyltransferase (EC 2.7.7.67), encoded by bin31.fa_assembly.RAST.CDS.1784_mRNA and bin31.fa_assembly.RAST.CDS.1784.
- L-Serine + CDP-2,3-bis-O-(geranylgeranyl)-sn-glycerol => CMP + H+ + (2S,8S,12E,16E,20E)-2-azaniumyl-13,17,21,25-tetramethyl-5-oxido-8-{[(2E,6E,10E)-3,7,11,15-tetramethylhexadeca-2,6,10,14-tetraen-1-yl]oxy}-4,6,10-trioxa-5-phosphahexacosa-12,16,20,24-tetraen-1-oate 5-oxide in the cytosol. CDP-2,3-bis-O-(geranylgeranyl)-sn-glycerol:L-serine 2,3-bis-O-(geranylgeranyl)-sn-glycerol phosphotransferase (EC 2.7.8.38), no gene assigned.
- 8 NADH + 8 H+ + 2,3-Bis-O-(geranylgeranyl)glycerol 1-phosphate => 8 NAD + (2S)-2,3-bis{[(3R,7R,11R)-3,7,11,15-tetramethylhexadecyl]oxy}propyl phosphate in the cytosol. 2,3-bis-(O-phytany)l-sn-glycerol 1-phosphate:NAD+ oxidoreductase (EC 1.3.1.101), encoded by bin31.fa_assembly.RAST.CDS.537 and bin31.fa_assembly.RAST.CDS.537_mRNA and bin31.fa_assembly.RAST.CDS.497 and bin31.fa_assembly.RAST.CDS.2132_mRNA and bin31.fa_assembly.RAST.CDS.497_mRNA and bin31.fa_assembly.RAST.CDS.2132.
- 8 NADPH + 8 H+ + 2,3-Bis-O-(geranylgeranyl)glycerol 1-phosphate => 8 NADP + (2S)-2,3-bis{[(3R,7R,11R)-3,7,11,15-tetramethylhexadecyl]oxy}propyl phosphate in the cytosol. 2,3-bis-(O-phytany)l-sn-glycerol 1-phosphate:NADP+ oxidoreductase, encoded by bin31.fa_assembly.RAST.CDS.537 and bin31.fa_assembly.RAST.CDS.537_mRNA and bin31.fa_assembly.RAST.CDS.497 and bin31.fa_assembly.RAST.CDS.2132_mRNA and bin31.fa_assembly.RAST.CDS.497_mRNA and bin31.fa_assembly.RAST.CDS.2132.

Genes: bin31.fa_assembly.RAST.CDS.1889, bin31.fa_assembly.RAST.CDS.1888, bin31.fa_assembly.RAST.CDS.1478_mRNA, bin31.fa_assembly.RAST.CDS.1478, bin31.fa_assembly.RAST.CDS.1784_mRNA, bin31.fa_assembly.RAST.CDS.1784, bin31.fa_assembly.RAST.CDS.1237_mRNA, bin31.fa_assembly.RAST.CDS.1237, bin31.fa_assembly.RAST.CDS.537, bin31.fa_assembly.RAST.CDS.537_mRNA, bin31.fa_assembly.RAST.CDS.497, bin31.fa_assembly.RAST.CDS.2132_mRNA, bin31.fa_assembly.RAST.CDS.497_mRNA, bin31.fa_assembly.RAST.CDS.2132